fluoroacetate and fluorothreonine biosynthesis in an organism or community that the file does not name
Subsystem of MAGs_co_1366 (ParkinsonLab/ChickenGIT_modeling), a genome-scale metabolic model of an organism or community that the file does not name. It holds 11 reactions and 2 genes.

reaction | equation | compartment | EC | gene rule | PMID
Adenosine:phosphate alpha-D-ribosyltransferase | Phosphate + Adenosine ⇌ Ribose 1-phosphate + Adenine | cytosol | 2.4.2.1 | MAGs_co_1366_fna36_5173_5925 | -
Deoxyadenosine:orthophosphate ribosyltransferase | Phosphate + Deoxyadenosine ⇌ Adenine + deoxyribose-1-phosphate | cytosol | 2.4.2.1 | MAGs_co_1366_fna36_5173_5925 | -
Deoxyguanosine:orthophosphate ribosyltransferase | Phosphate + Deoxyguanosine ⇌ deoxyribose-1-phosphate + Guanine | cytosol | 2.4.2.2, 2.4.2.4 | MAGs_co_1366_fna36_5173_5925 or MAGs_co_1366_fna36_6679_7962 | -
guanosine:phosphate alpha-D-ribosyltransferase | Phosphate + Guanosine ⇌ Ribose 1-phosphate + Guanine | cytosol | 2.4.2.1 | MAGs_co_1366_fna36_5173_5925 | -
inosine:phosphate alpha-D-ribosyltransferase | Phosphate + Inosine ⇌ Ribose 1-phosphate + HYXN | cytosol | 2.4.2.1 | MAGs_co_1366_fna36_5173_5925 | -
Deoxyinosine:orthophosphate ribosyltransferase | Phosphate + Deoxyinosine ⇌ deoxyribose-1-phosphate + HYXN | cytosol | 2.4.2.2, 2.4.2.4 | MAGs_co_1366_fna36_5173_5925 or MAGs_co_1366_fna36_6679_7962 | -
deoxyuridine:orthophosphate 2-deoxy-D-ribosyltransferase | Phosphate + Deoxyuridine ⇌ deoxyribose-1-phosphate + Uracil | cytosol | 2.4.2.2, 2.4.2.4 | MAGs_co_1366_fna36_5173_5925 or MAGs_co_1366_fna36_6679_7962 | -
purine-nucleoside:phosphate ribosyltransferase | Phosphate + Nebularine ⇌ Ribose 1-phosphate + Purine | cytosol | 2.4.2.1 | MAGs_co_1366_fna36_5173_5925 | -
N-Ribosylnicotinamide:orthophosphate ribosyltransferase | Phosphate + N-Ribosylnicotinamide → H+ + Ribose 1-phosphate + Nicotinamide | cytosol | 2.4.2.1 | MAGs_co_1366_fna36_5173_5925 | -
Nicotinate D-ribonucleoside:orthophosphate ribosyltransferase | Phosphate + Nicotinate D-ribonucleoside → H+ + Ribose 1-phosphate + Niacin | cytosol | 2.4.2.1 | MAGs_co_1366_fna36_5173_5925 | -
Xanthosine:orthophosphate ribosyltransferase | Phosphate + Xanthosine → Ribose 1-phosphate + XAN | cytosol | 2.4.2.1 | MAGs_co_1366_fna36_5173_5925 | -